Nitrogen metabolism in an organism or community that the file does not name
Subsystem of ECOR32_model (tsuruubi/ECORMA), a genome-scale metabolic model of an organism or community that the file does not name. It holds 18 reactions and 25 genes.
The model file names no subsystems; reactions are grouped by the subsystem or pathway that their identifiers have in BiGG, VMH, KEGG or MetaCyc, so a group may be only a fragment of its pathway.

reaction | equation | compartment | EC | gene rule | PMID
4-(2-Aminoethyl)-1,2-benzenediol:oxygen oxidoreductase(deaminating)(flavin-containing) | Dopamine + H2O + O2 → 3,4-Dihydroxyphenylacetaldehyde + Hydrogen peroxide + Ammonium | periplasm | 1.4.3.21, 1.4.3.4, 1.4.9.2, 1.4.99.4 | ECOR32_cds_0323 | -
Allantoinase | Allantoin + H2O → Allantoate + H+ | cytosol | 3.5.2.5 | ECOR32_cds_3844 | -
Allantoate amidinohydrolase | Allantoate + H2O + 2 H+ → CO2 + Ammonium + S-ureidoglycine | cytosol | - | ECOR32_cds_3848 | -
Ureidoglycine aminohydrolase | H2O + S-ureidoglycine → Ammonium + (-)-Ureidoglycolate | cytosol | - | ECOR32_cds_3847 | -
Ureidoglycolate hydrolase | H2O + 2 H+ + (-)-Ureidoglycolate → CO2 + Glyoxylate + 2 Ammonium | cytosol | 3.5.1.116, 3.5.3.19 | ECOR32_cds_3838 | -
Carbamate kinase | ATP + CO2 + Ammonium ⇌ ADP + Carbamoyl phosphate + 2 H+ | cytosol | 2.7.2.2 | ECOR32_cds_0791 or ECOR32_cds_1406 or ECOR32_cds_3853 | -
Cyanate aminohydrolase | Cyanate + 3 H+ + Bicarbonate → 2 CO2 + Ammonium | cytosol | 4.2.1.104 | ECOR32_cds_1385 | -
NADH:flavorubredoxin oxidoreductase | H+ + NADH + 2 Nitric oxide → H2O + Nitrous oxide + NAD+ | cytosol | 1.7.1.14 | ECOR32_cds_0954 or (ECOR32_cds_0953 and ECOR32_cds_0954) | -
Nitrate reductase (Ubiquinol-8) | Nitrate [periplasm] + Ubiquinol-8 [cytosol] → H2O [periplasm] + Nitrite [periplasm] + Ubiquinone-8 [cytosol] | several | - | (ECOR32_cds_0481 and ECOR32_cds_0482 and ECOR32_cds_0483 and ECOR32_cds_0484 and ECOR32_cds_0485) or (ECOR32_cds_0481 and ECOR32_cds_0482 and ECOR32_cds_0484 and ECOR32_cds_0485 and ECOR32_cds_1185) | -
Nitrite Reductase (Ubiquinole-8, periplasm) | 2 H+ [periplasm] + Nitrite [periplasm] + 3 Ubiquinol-8 [cytosol] → 2 H2O [periplasm] + Ammonium [periplasm] + 3 Ubiquinone-8 [cytosol] | several | - | (ECOR32_cds_2565 and ECOR32_cds_2567) or (ECOR32_cds_2565 and ECOR32_cds_2566 and ECOR32_cds_2567 and ECOR32_cds_2568) | -
Nitrite Reductase (Menaquinole-8, periplasm) | 2 H+ [periplasm] + 3 Menaquinol 8 [cytosol] + Nitrite [periplasm] → 2 H2O [periplasm] + 3 Menaquinone 8 [cytosol] + Ammonium [periplasm] | several | - | (ECOR32_cds_2565 and ECOR32_cds_2567) or (ECOR32_cds_2565 and ECOR32_cds_2566 and ECOR32_cds_2567 and ECOR32_cds_2568) | -
Nitrate reductase (Menaquinol-8) (periplasm) | Menaquinol 8 [cytosol] + Nitrate [periplasm] → H2O [periplasm] + Menaquinone 8 [cytosol] + Nitrite [periplasm] | several | 1.7.99.4 | (ECOR32_cds_0481 and ECOR32_cds_0484 and ECOR32_cds_0485) or (ECOR32_cds_0480 and ECOR32_cds_0481 and ECOR32_cds_0484 and ECOR32_cds_0485) | -
Nitric oxide dioxygenase | NADH + 2 Nitric oxide + 2 O2 → H+ + NAD+ + 2 Nitrate | cytosol | 1.14.12.17 | ECOR32_cds_1892 | -
Nitric oxide dioxygenase | NADPH + 2 Nitric oxide + 2 O2 → H+ + NADP+ + 2 Nitrate | cytosol | 1.14.12.17 | ECOR32_cds_1892 | -
Phenethylamine oxidase | H2O + O2 + Phenethylamine → Hydrogen peroxide + Ammonium + Phenylacetaldehyde | periplasm | 1.4.3.21, 1.4.3.22, 1.4.3.4, 1.4.3.6 | ECOR32_cds_0323 | -
Tyramine:oxygen oxidoreductase(deaminating)(flavin-containing) (periplasm) | H2O + O2 + Tyramine → 4-Hydroxyphenylacetaldehyde + Hydrogen peroxide + Ammonium | periplasm | 1.4.3.21, 1.4.3.22, 1.4.3.4, 1.4.9.2, 1.4.99.4 | ECOR32_cds_0323 | -
Urea carboxylase | ATP + Bicarbonate + Urea ⇌ ADP + Allophanate + H+ + Phosphate | cytosol | 6.3.4.6 | ECOR32_cds_4127 | -
Allophanate hydrolase | Allophanate + H2O + 3 H+ → 2 CO2 + 2 Ammonium | cytosol | 3.5.1.54 | ECOR32_cds_4127 or ECOR32_cds_4128 or (ECOR32_cds_4127 and ECOR32_cds_4128) | -